One subsystem of Path2Models BMID000000140608, a genome-scale metabolic model of Streptococcus pyogenes serotype M4 (strain MGAS10750): 21 reactions and 26 genes.
The model assigns no subsystems; reactions are grouped by the KEGG pathway of their KEGG reaction, so a group may be only a fragment of its pathway. Arrows are two-way because the pipeline did not curate directions.

- H(+) + L-glutamine zwitterion + ADP + phosphate <-> NH4(+) + ATP + L-glutamate in the intracellular. L-Glutamate:ammonia ligase (ADP-forming) (EC 6.3.1.2), encoded by MGAS10750_Spy1654 or MetaCyc_GI3S_1722_MONOMER.
- ATP + L-glutamate <-> L-gamma-glutamyl phosphate(2-) + ADP in the intracellular. ATP:L-glutamate 5-phosphotransferase (EC 2.7.2.11), encoded by MGAS10750_Spy1481 or MetaCyc_GI3S_1548_MONOMER.
- H(+) + L-gamma-glutamyl phosphate(2-) + NADPH <-> L-glutamic 5-semialdehyde zwitterion + NADP(+) + phosphate in the intracellular. L-glutamate-5-semialdehyde:NADP+ 5-oxidoreductase (phosphorylating) (EC 1.2.1.41), encoded by MGAS10750_Spy1480 or MetaCyc_GI3S_1547_MONOMER.
- H(+) + H2O + (S)-1-pyrroline-5-carboxylate <-> L-glutamic 5-semialdehyde zwitterion in the intracellular. R03314, no gene assigned.
- 2 H(+) + (S)-1-pyrroline-5-carboxylate + NADPH <-> L-proline + NADP(+) in the intracellular. L-Proline:NADP+ 5-oxidoreductase (EC 1.5.1.2), encoded by MGAS10750_Spy0103 or MetaCyc_GI3S_149_MONOMER.
- H(+) + H(+) + NADPH + 1-pyrroline-3-hydroxy-5-carboxylate <-> NADP(+) + trans-4-hydroxy-L-proline zwitterion in the intracellular. trans-4-Hydroxy-L-proline:NADP+ 5-oxidoreductase (EC 1.5.1.12, 1.5.1.2), encoded by MGAS10750_Spy0103.
- H(+) + H(+) + NADH(2-) + 1-pyrroline-3-hydroxy-5-carboxylate <-> NAD(+) + trans-4-hydroxy-L-proline zwitterion in the intracellular. trans-4-Hydroxy-L-proline:NAD+ 5-oxidoreductase (EC 1.5.1.12, 1.5.1.2), encoded by MGAS10750_Spy0103.
- H(+) + FADH2 + 1-pyrroline-3-hydroxy-5-carboxylate <-> trans-4-hydroxy-L-proline zwitterion + FAD in the intracellular. trans-4-Hydroxy-L-proline:(acceptor) oxidoreductase (EC 1.5.-.-, 1.5.1.12, 1.5.99.8), encoded by MGAS10750_Spy0103.
- H(+) + H(+) + NADH(2-) + (S)-1-pyrroline-5-carboxylate <-> L-proline + NAD(+) in the intracellular. L-Proline:NAD+ 5-oxidoreductase (EC 1.5.1.2, 1.5.99.8), encoded by MGAS10750_Spy0103.
- H2O + NAD(+) + L-glutamate <-> H(+) + NADH(2-) + NH4(+) + 2-oxoglutarate in the intracellular. L-glutamate:NAD+ oxidoreductase (deaminating) (EC 1.4.1.2, 1.4.1.3, 1.4.1.4), no gene assigned.
- 2 H(+) + carbamoyl phosphate(2-) + ADP <-> CO(2) + NH4(+) + ATP in the intracellular. ATP:carbamate phosphotransferase (EC 2.7.2.2), encoded by MGAS10750_Spy1377 or MetaCyc_GI3S_1432_MONOMER.
- 3 H(+) + carbamoyl phosphate(2-) + 2 ADP + phosphate <-> CO(2) + NH4(+) + H2O + 2 ATP in the intracellular. Carbon-dioxide:ammonia ligase (ADP-forming,carbamate-phosphorylating) (EC 6.3.4.16), encoded by MGAS10750_Spy1377 or MetaCyc_GI3S_783_MONOMER or MetaCyc_GI3S_785_MONOMER.
- H2O + 4-guanidiniumylbutanamide(1+) <-> 4-guanidinobutanoic acid zwitterion + NH4(+) in the intracellular. 4-Guanidinobutanamide amidohydrolase (EC 3.5.1.4), encoded by MGAS10750_Spy0797 or MetaCyc_GI3S_849_MONOMER or MetaCyc_GI3S_1863_MONOMER.
- H2O + L-argininium(1+) <-> NH4(+) + L-citrulline zwitterion in the intracellular. L-Arginine iminohydrolase (EC 3.5.3.15, 3.5.3.6), encoded by MGAS10750_Spy1382 or MetaCyc_GI3S_1437_MONOMER.
- H(+) + L-citrulline zwitterion + phosphate <-> L-ornithinium(1+) + carbamoyl phosphate(2-) in the intracellular. Carbamoyl-phosphate:L-ornithine carbamoyltransferase (EC 2.1.3.3), encoded by MGAS10750_Spy1380 or MetaCyc_GI3S_1435_MONOMER.
- 4 H2O + 2 L-citrulline zwitterion + 2 nitric oxide + 3 NADP(+) <-> H(+) + 4 dioxygen + 3 NADPH + 2 L-argininium(1+) in the intracellular. L-Arginine,NADPH:oxygen oxidoreductase (nitric-oxide-forming) (EC 1.14.13.165, 1.14.13.39), encoded by MGAS10750_Spy1382.
- L-argininium(1+) + fumarate(2-) <-> (N(omega)-L-arginino)succinate(1-) in the intracellular. 2-(Nomega-L-arginino)succinate arginine-lyase (fumarate-forming) (EC 4.3.2.1), encoded by MetaCyc_GI3S_67_MONOMER.
- H(+) + diphosphate(3-) + AMP + (N(omega)-L-arginino)succinate(1-) <-> L-citrulline zwitterion + ATP + L-aspartate(1-) in the intracellular. L-Citrulline:L-aspartate ligase (AMP-forming) (EC 6.3.4.5), no gene assigned.
- H2O + L-glutamine zwitterion <-> NH4(+) + L-glutamate in the intracellular. L-Glutamine amidohydrolase (EC 1.4.1.13, 1.4.7.1, 3.5.1.2, 3.5.1.38, 4.3.3.6, 6.3.5.4, 6.3.5.5), encoded by MGAS10750_Spy1654 or MetaCyc_GI3S_783_MONOMER or MetaCyc_GI3S_785_MONOMER or MetaCyc_GI3S_1431_MONOMER.
- H(+) + AH2 + (S)-1-pyrroline-5-carboxylate <-> L-proline + an oxidized electron acceptor in the intracellular. L-proline:(acceptor) oxidoreductase (EC 1.5.99.8), encoded by MGAS10750_Spy0103.
- pyruvate + glyoxylate <-> D-4-hydroxy-2-oxoglutarate in the intracellular. D-4-Hydroxy-2-oxoglutarate glyoxylate-lyase (EC 4.1.1.3, 4.1.2.14, 4.1.3.16), encoded by MGAS10750_Spy1043 or MGAS10750_Spy1052 or MGAS10750_Spy1053 or MGAS10750_Spy1059 or MGAS10750_Spy0546.

Subsystem: Arginine and proline metabolism